1496.5983.PATRIC.KEGGprot.bhi (csbl/cdifficile_diet_interactions): Citrate cycle (TCA cycle)
Organism: an organism or community that the file does not name
5 reactions and 6 genes.
The model file names no subsystems; reactions are grouped by the subsystem or pathway that their identifiers have in BiGG, VMH, KEGG or MetaCyc, so a group may be only a fragment of its pathway.
Gene identifiers with a prefix, such as cdf:CD630_10040, appear to be sequence matches in KEGG and can belong to other species.

1. Fumarate Hydratase (rxn33856_c), EC 4.2.1.2
   L-Malate <-> Fumarate + H2O  (cytosol)
   Genes: cdf:CD630_10040 or cdf:CD630_10030

2. Complex_II (rxn30643_c), EC 1.3.5.1
   Q + Succinate <-> QH2 + Fumarate  (cytosol)
   Genes: gfe:Gferi_05280 or crs:FQB35_04300

3. Aconitate Hydratase (rxn33231_c), EC 4.2.1.3, 4.2.1.4
   Citrate <-> H2O + cis-Aconitate  (cytosol)
   Genes: cdf:CD630_08330

4. Aconitate Hydratase, Cytoplasmic, Putative / Citrate Hydro-Lyase/Aconitase, Putative (rxn34304_c), EC 4.2.1.3
   cis-Aconitate + H2O <-> Isocitrate  (cytosol)
   Genes: cdf:CD630_08330

5. Pyruvic Carboxylase (rxn28116_c), EC 6.4.1.1
   ATP + Pyruvate + H2CO3 -> ADP + Phosphate + Oxaloacetate + H+  (cytosol)
   Genes: cdf:CD630_00210

Genes: cdf:CD630_10040, cdf:CD630_10030, gfe:Gferi_05280, crs:FQB35_04300, cdf:CD630_08330, cdf:CD630_00210